Cardiolipin Biosynthesis CL(18:1(11Z)/18:1(11Z)/22:5(7Z,10Z,13Z,16Z,19Z)/18:0) (SMP0078786, PW079802)

Organism: Bos taurus
Category: Metabolic

Description
Cardiolipin (CL) is an important component of the inner mitochondrial membrane where it constitutes about 20% of the total lipid composition. It is essential for the optimal function of numerous enzymes that are involved in mitochondrial energy metabolism. (Wikipedia) Cardiolipin biosynthesis occurs mainly in the mitochondria, but there also exists an alternative synthesis route for CDP-diacylglycerol that takes place in the endoplasmic reticulum. This second route may supplement this pathway. All membrane-localized enzymes are coloured dark green in the image. First, dihydroxyacetone phosphate (or glycerone phosphate) from glycolysis is used by the cytosolic enzyme glycerol-3-phosphate dehydrogenase [NAD(+)] to synthesize sn-glycerol 3-phosphate. Second, the mitochondrial outer membrane enzyme glycerol-3-phosphate acyltransferase esterifies an acyl-group to the sn-1 position of sn-glycerol 3-phosphate to form 1-acyl-sn-glycerol 3-phosphate (lysophosphatidic acid or LPA). Third, the enzyme 1-acyl-sn-glycerol-3-phosphate acyltransferase converts LPA into phosphatidic acid (PA or 1,2-diacyl-sn-glycerol 3-phosphate) by esterifying an acyl-group to the sn-2 position of the glycerol backbone. PA is then transferred to the inner mitochondrial membrane to continue cardiolipin synthesis. Fourth, magnesium-dependent phosphatidate cytidylyltransferase catalyzes the conversion of PA into CDP-diacylglycerol. Fifth, CDP-diacylglycerol--glycerol-3-phosphate 3-phosphatidyltransferase synthesizes phosphatidylglycerophosphate (PGP). Sixth, phosphatidylglycerophosphatase and protein-tyrosine phosphatase dephosphorylates PGP to form phosphatidylglycerol (PG). Last, cardiolipin synthase catalyzes the synthesis of cardiolipin by transferring a phosphatidyl group from a second CDP-diacylglycerol to PG. It requires a divalent metal cation cofactor.

Proteins
Glycerol-3-phosphate dehydrogenase [NAD(+)], cytoplasmic (GPD1, Q5EA88); Phosphatidate cytidylyltransferase 2 (CDS2, A0JNC1); Dihydroxyacetone phosphate acyltransferase (GNPAT, A4IF87); CDP-diacylglycerol--glycerol-3-phosphate 3-phosphatidyltransferase, mitochondrial (PGS1, Q2KJ28); CRLS1 protein (CRLS1, A5PJS7); Protein tyrosine phosphatase, mitochondrial 1 (PTPMT1, Q2NKZ7); 1-acyl-sn-glycerol-3-phosphate acyltransferase delta (AGPAT4, Q5E9R2)

Metabolites
CDP-DG(18:1(11Z)/18:1(11Z)); CDP-DG(22:5(7Z,10Z,13Z,16Z,19Z)/18:0); CL(18:1(11Z)/18:1(11Z)/22:5(7Z,10Z,13Z,16Z,19Z)/18:0); Coenzyme A; Cytidine monophosphate; Cytidine triphosphate; Dihydroxyacetone phosphate; Glycerol 3-phosphate; Hydrogen Ion; LPA(18:1(11Z)/0:0); NAD; NADH; PA(18:1(11Z)/18:1(11Z)); PG(18:1(11Z)/18:1(11Z)); PGP(18:1(11Z)/18:1(11Z)); Phosphate; Pyrophosphate; Water; cis-Vaccenoyl-CoA

Steps
1. NADH + Dihydroxyacetone phosphate + Hydrogen Ion => NAD + Glycerol 3-phosphate; enzyme: Glycerol-3-phosphate dehydrogenase [NAD(+)], cytoplasmic (GPD1)
2. Glycerol 3-phosphate + cis-Vaccenoyl-CoA => Coenzyme A + LPA(18:1(11Z)/0:0); enzyme: Dihydroxyacetone phosphate acyltransferase (GNPAT)
3. LPA(18:1(11Z)/0:0) + cis-Vaccenoyl-CoA => Coenzyme A + PA(18:1(11Z)/18:1(11Z)); enzyme: 1-acyl-sn-glycerol-3-phosphate acyltransferase delta (AGPAT4)
4. Transport: PA(18:1(11Z)/18:1(11Z)) [Mitochondrial Outer Membrane] => PA(18:1(11Z)/18:1(11Z)) [Mitochondrial Inner Membrane]
5. Cytidine triphosphate + PA(18:1(11Z)/18:1(11Z)) => Pyrophosphate + CDP-DG(18:1(11Z)/18:1(11Z)); enzyme: Phosphatidate cytidylyltransferase 2 (CDS2); EC 2.7.7.41
6. CDP-DG(18:1(11Z)/18:1(11Z)) + Glycerol 3-phosphate => Cytidine monophosphate + PGP(18:1(11Z)/18:1(11Z)); enzyme: CDP-diacylglycerol--glycerol-3-phosphate 3-phosphatidyltransferase, mitochondrial (PGS1); EC 2.7.8.5
7. Water + PGP(18:1(11Z)/18:1(11Z)) => Phosphate + PG(18:1(11Z)/18:1(11Z)); enzyme: Protein tyrosine phosphatase, mitochondrial 1 (PTPMT1)
8. CDP-DG(22:5(7Z,10Z,13Z,16Z,19Z)/18:0) + PG(18:1(11Z)/18:1(11Z)) => Cytidine monophosphate + CL(18:1(11Z)/18:1(11Z)/22:5(7Z,10Z,13Z,16Z,19Z)/18:0); enzyme: CRLS1 protein (CRLS1)

Linked pathways
Glycolysis via Dihydroxyacetone phosphate